One subsystem of SRR9205770.asm1 (Gibbons-Lab/2021_microbiome_course_data), a genome-scale metabolic model of an organism or community that the file does not name: 57 reactions and 52 genes.
The model file names no subsystems; reactions are grouped by the subsystem or pathway that their identifiers have in BiGG, VMH, KEGG or MetaCyc, so a group may be only a fragment of its pathway.

- Calcium [cytosol] + Sodium [periplasm] <-> Calcium [periplasm] + Sodium [cytosol]. Calcium / sodium antiporter (1:1), encoded by k141_67_4. Rhea 29255, 29256; MetaNetX MNXR96460.
- Hydrogen cyanide + Thiosulfate -> H+ + Sulfite + Thiocyanate in the periplasm. Cyanide sulfurtransferase (periplasmic) (EC 2.8.1.1), encoded by k141_97_26. Rhea 16881, 16882; KEGG R01931; MetaNetX MNXR138187.
- 2-3-dihydroxybenzoylserine trimer-Fe-III [extracellular space] + H+ [periplasm] -> 2-3-dihydroxybenzoylserine trimer-Fe-III [periplasm] + H+ [cytosol]. 23dhbsz3  Fe III import, encoded by k141_11_35. MetaNetX MNXR97373.
- ATP [cytosol] + 2-3-dihydroxybenzoylserine trimer-Fe-III [periplasm] + H2O [cytosol] -> ADP [cytosol] + 2-3-dihydroxybenzoylserine trimer-Fe-III [cytosol] + H+ [cytosol] + Phosphate [cytosol]. 23dhbsz3 Fe III transport via ABC system periplasm, encoded by k141_101_73 and k141_43_8. MetaNetX MNXR97371.
- FADH2 + 2 2-3-dihydroxybenzoylserine trimer-Fe-III -> 2 2-3-dihydroxybenzoylserine trimer + FAD + 2 Fe2+ + 4 H+ in the cytosol. Fe3dhbzs3 Fe III reduction and offloading, no gene assigned. MetaNetX MNXR99539.
- 2-3-dihydroxybenzoylserine trimer + H2O -> 2-3-dihydroxybenzoylserine dimer + 2,3-dihydroxybenzoylserine + H+ in the cytosol. 23DHBS polymer hydrolase, no gene assigned. MetaNetX MNXR97376.
- 2-3-dihydroxybenzoylserine dimer + H2O -> 2 2,3-dihydroxybenzoylserine + H+ in the cytosol. 23DHBS polymer hydrolase, no gene assigned. MetaNetX MNXR97375.
- ATP [cytosol] + Fe2+ [periplasm] + H2O [cytosol] -> ADP [cytosol] + Fe2+ [cytosol] + H+ [cytosol] + Phosphate [cytosol]. Iron (II) transport via ABC system (periplasm), encoded by k141_92_38 or (k141_101_73 and k141_75_53). MetaNetX MNXR99504.
- Fe2+ [periplasm] + H+ [periplasm] -> Fe2+ [cytosol] + H+ [cytosol]. Iron (II) transport in via proton symport (periplasm), encoded by k141_105_38. Rhea 29579, 29580; MetaNetX MNXR99501.
- Fe2+ [periplasm] -> Fe2+ [cytosol]. Iron (+2) transport in via permease (no H+), encoded by k141_36_159. Rhea 28486, 28487; MetaNetX MNXR99505.
- ATP [cytosol] + Fe(III)dicitrate [periplasm] + H2O [cytosol] -> ADP [cytosol] + 2 Citrate [cytosol] + Iron (Fe3+) [cytosol] + H+ [cytosol] + Phosphate [cytosol]. Iron transport from ferric-dicitrate via ABC system (periplasm), encoded by k141_43_7 or (k141_101_73 and k141_43_8) or (k141_43_8 and k141_82_6). MetaNetX MNXR99508.
- ATP [cytosol] + Fe-enterobactin [periplasm] + H2O [cytosol] -> ADP [cytosol] + Fe-enterobactin [cytosol] + H+ [cytosol] + Phosphate [cytosol]. Fe-enterobactin transport via ABC system (periplasm) (EC 3.6.3.34), encoded by k141_101_73 and k141_43_8. MetaNetX MNXR99546.
- FADH2 + 2 Fe-enterobactin -> 2 Enterochelin + FAD + 2 Fe2+ + 2 H+ in the cytosol. Fe-enterobactin reduction (Fe(III)-unloading), no gene assigned. MetaNetX MNXR99543.
- Enterochelin [periplasm] + H+ [periplasm] -> Enterochelin [extracellular space] + H+ [cytosol]. Enterochelin transport (secretion periplasm), no gene assigned. MetaNetX MNXR99548.
- 4 Fe2+ + 4 H+ + O2 -> 4 Iron (Fe3+) + 2 H2O in the periplasm. Ferroxidase (EC 1.16.3.1), no gene assigned. Rhea 11148, 11149; KEGG R00078; MetaNetX MNXR99561.
- ATP [cytosol] + Iron (Fe3+) [periplasm] + H2O [cytosol] -> ADP [cytosol] + Iron (Fe3+) [cytosol] + H+ [cytosol] + Phosphate [cytosol]. Iron (III) transport via ABC system (periplasm to cytoplasm) (EC 3.6.3.30), encoded by k141_105_336 or k141_82_6 or (k141_114_178 and k141_82_6). Rhea 12332, 12333; MetaNetX MNXR99525.
- ATP [cytosol] + H2O [cytosol] + Mercury charged 2 [cytosol] -> ADP [cytosol] + H+ [cytosol] + Mercury charged 2 [periplasm] + Phosphate [cytosol]. Mercury (Hg+2) ABC transporter (periplasm), encoded by k141_97_3. MetaNetX MNXR100623.
- Magnesium [periplasm] -> Magnesium [cytosol]. Magnesium (+2) transport in via diffusion, encoded by k141_17_161 or k141_85_162. Rhea 29827, 29828; MetaNetX MNXR101507.
- ATP [cytosol] + H2O [cytosol] + Magnesium [periplasm] -> ADP [cytosol] + H+ [cytosol] + Magnesium [cytosol] + Phosphate [cytosol]. Magnesium (Mg+2) ABC transporter (ubtake, periplasm) (EC 3.6.3.2), encoded by k141_17_161 or k141_98_13. Rhea 10260, 10261; MetaNetX MNXR101505.
- Manganese [periplasm] -> Manganese [cytosol]. Manganese transport in via permease (no H+), encoded by k141_36_159. Rhea 28699, 28700; MetaNetX MNXR101670.
- ATP [cytosol] + H2O [cytosol] + Manganese [periplasm] -> ADP [cytosol] + H+ [cytosol] + Manganese [cytosol] + Phosphate [cytosol]. Manganese Mn2 transport via ABC system periplasm (EC 3.6.3.35), encoded by k141_101_73 or k141_114_130 or k141_114_37 or k141_67_196 or (k141_101_73 and k141_75_53). Rhea 17365, 17366; MetaNetX MNXR101680.
- H+ [periplasm] + Sodium [cytosol] -> H+ [cytosol] + Sodium [periplasm]. Sodium transport out via proton antiport (cytoplasm to periplasm), encoded by k141_50_49 or k141_85_243 or k141_85_53. Rhea 29419, 29420; MetaNetX MNXR101803.
- Ammonium [periplasm] <-> Ammonium [cytosol]. Ammonia reversible transport (periplasm), spontaneous (no gene). Rhea 28747, 28748; MetaNetX MNXR101950.
- O2 [periplasm] <-> O2 [cytosol]. O2 transport via diffusion (periplasm), spontaneous (no gene). MetaNetX MNXR102090.
- H+ [periplasm] + Phosphate [periplasm] -> H+ [cytosol] + Phosphate [cytosol]. Phosphate reversible transport via symport (periplasm), encoded by k141_85_193. Rhea 29939, 29940; MetaNetX MNXR102872.
- Phosphate [cytosol] -> Phosphate [periplasm]. Phosphate export via facillated diffusion (periplasm), encoded by k141_98_9.
- ATP [cytosol] + H2O [cytosol] + Phosphate [periplasm] -> ADP [cytosol] + H+ [cytosol] + 2 Phosphate [cytosol]. Phosphate transport via ABC system (uptake, periplasm) (EC 3.6.3.27), encoded by k141_12_23 and k141_12_24 and k141_12_25. Rhea 24440, 24441; MetaNetX MNXR102870.
- ATP [cytosol] + H2O [cytosol] + Salmochelin-S4-Fe-III [periplasm] -> ADP [cytosol] + H+ [cytosol] + Phosphate [cytosol] + Salmochelin-S4-Fe-III [cytosol]. Salmochelin S4 Fe III transport via ABC system periplasm, encoded by k141_101_73 and k141_43_8. MetaNetX MNXR104256.
- FADH2 + 2 Salmochelin-S4-Fe-III -> FAD + 2 Fe2+ + 4 H+ + 2 Salmochelin-S4 in the cytosol. Salmochelin S4 Fe III reduction Fe III unloading, no gene assigned. MetaNetX MNXR104253.
- H+ [periplasm] + Salmochelin-S4 [periplasm] -> H+ [cytosol] + Salmochelin-S4 [extracellular space]. Salmochelin S4 transport secretion periplasm, no gene assigned. MetaNetX MNXR104261.
- Selenite [extracellular space] <-> Selenite [cytosol]. Selenite transport via diffusion, cytosol, no gene assigned. Rhea 34891, 34892; MetaNetX MNXR104325.
- ATP [cytosol] + H2O [cytosol] + Selenate [periplasm] -> ADP [cytosol] + H+ [cytosol] + Phosphate [cytosol] + Selenate [cytosol]. Selenatenate transport via ABC system (periplasm), encoded by k141_36_104 or k141_63_5 or k141_75_68 or k141_82_6.
- Selenate [extracellular space] <-> Selenate [cytosol]. SELt, no gene assigned.
- 2 H+ [periplasm] + Selenate [periplasm] -> 2 H+ [cytosol] + Selenate [cytosol]. Selenate transport via proton symport (periplasm), encoded by k141_36_104. MetaNetX MNXR104328.
- ATP [cytosol] + H2O [cytosol] + Selenite [periplasm] -> ADP [cytosol] + H+ [cytosol] + Phosphate [cytosol] + Selenite [cytosol]. Selenite ABC transporter (periplasm), encoded by k141_36_104.
- H+ [periplasm] + Selenite [periplasm] -> H+ [cytosol] + Selenite [cytosol]. Selenite transport via proton symport (periplasm), encoded by k141_36_104. MetaNetX MNXR104445.
- H+ [periplasm] + Sulfate [periplasm] -> H+ [cytosol] + Sulfate [cytosol]. Sulfate transport in via proton symport (periplasm to cytoplasm), encoded by k141_67_145. Rhea 28574, 28575; MetaNetX MNXR104466.
- ATP [cytosol] + H2O [cytosol] + Sulfate [periplasm] -> ADP [cytosol] + H+ [cytosol] + Phosphate [cytosol] + Sulfate [cytosol]. Sulfate transport via ABC system (periplasm) (EC 3.6.3.25), encoded by k141_17_8 or k141_36_104 or k141_63_5 or k141_92_75 or (k141_12_24 and k141_92_75). Rhea 10192, 10193; MetaNetX MNXR104655.
- ATP [cytosol] + H2O [cytosol] + Thiosulfate [periplasm] -> ADP [cytosol] + H+ [cytosol] + Phosphate [cytosol] + Thiosulfate [cytosol]. Thiosulfate transport via ABC system (periplasm) (EC 3.6.3.25), encoded by k141_17_8 or k141_36_104 or k141_63_5. Rhea 29871, 29872; MetaNetX MNXR104964.
- ATP [cytosol] + Cadmium [cytosol] + H2O [cytosol] -> ADP [cytosol] + Cadmium [periplasm] + H+ [cytosol] + Phosphate [cytosol]. Cadmium (Cd+2) ABC transporter (periplasm) (EC 3.6.3.3, 3.6.3.46), encoded by k141_97_3. Rhea 12132, 12133; MetaNetX MNXR96495.
- Cadmium [periplasm] -> Cadmium [cytosol]. Cadmium (+2) transport in via permease (no H+), encoded by k141_36_159. Rhea 28707, 28708; MetaNetX MNXR96499.
- 2 Chloride [cytosol] + H+ [periplasm] -> 2 Chloride [periplasm] + H+ [cytosol]. Chloride transport out via proton antiport (2:1) (periplasm), encoded by k141_17_94 or k141_85_184. Rhea 29567, 29568; MetaNetX MNXR96796.
- Chloride [periplasm] -> Chloride [cytosol]. Chloride ion transport in via diffusion (periplasm), no gene assigned.
- ATP [cytosol] + Co2+ [cytosol] + H2O [cytosol] -> ADP [cytosol] + Co2+ [periplasm] + H+ [cytosol] + Phosphate [cytosol]. Cobalt (Co+2) ABC transporter (periplasm), encoded by k141_82_6 or k141_97_3. Rhea 32779, 32780; MetaNetX MNXR96819.
- Co2+ [periplasm] -> Co2+ [cytosol]. Cobalt transport in via permease (no H+), encoded by k141_36_159 or k141_85_162. Rhea 28578, 28579; MetaNetX MNXR96821.
- ATP [cytosol] + Co2+ [periplasm] + H2O [cytosol] -> ADP [cytosol] + Co2+ [cytosol] + H+ [cytosol] + Phosphate [cytosol]. Cobalt II transport via ABC system periplasm I, encoded by k141_114_42 or k141_82_6. Rhea 32779, 32780; MetaNetX MNXR96862.
- ATP [cytosol] + Copper [cytosol] + H2O [cytosol] -> ADP [cytosol] + Copper [periplasm] + H+ [cytosol] + Phosphate [cytosol]. Copper (Cu+2) ABC transporter (periplasm) (EC 3.6.3.4), encoded by k141_38_41 or k141_97_3. Rhea 10376, 10377; MetaNetX MNXR96950.
- Copper [periplasm] -> Copper [cytosol]. Copper transport in via permease (no H+), encoded by k141_36_159. Rhea 28703, 28704; MetaNetX MNXR96951.
- ATP [cytosol] + H2O [cytosol] + Potassium [periplasm] -> ADP [cytosol] + H+ [cytosol] + Potassium [cytosol] + Phosphate [cytosol]. Potassium ABC transporter (periplasm) (EC 3.6.3.10, 3.6.3.12), encoded by (k141_29_3 and k141_29_4) or (k141_29_3 and k141_29_4 and k141_29_5) or (k141_29_3 and k141_29_4 and k141_29_5 and k141_29_7). Rhea 16777, 16778; MetaNetX MNXR100657.
- H+ [periplasm] + Potassium [cytosol] -> H+ [cytosol] + Potassium [periplasm]. Potassium transport out via proton antiport (periplasm), encoded by k141_105_160 or k141_33_65 or k141_83_13 or k141_85_243. Rhea 29467, 29468; MetaNetX MNXR100939.
- H+ [periplasm] + Potassium [periplasm] -> H+ [cytosol] + Potassium [cytosol]. Potassium transport in via proton symport (periplasm), encoded by k141_32_2 or k141_83_22 or k141_85_177 or (k141_83_22 and k141_83_23). Rhea 28490, 28491; MetaNetX MNXR100951.
- ATP [cytosol] + H2O [cytosol] + Nickel [cytosol] -> ADP [cytosol] + H+ [cytosol] + Nickel [periplasm] + Phosphate [cytosol]. Nickle (Ni+2) ABC transporter (periplasm) (EC 3.6.3.24), encoded by k141_107_22 or k141_97_3. Rhea 15557, 15558; MetaNetX MNXR101955.
- Nickel [periplasm] -> Nickel [cytosol]. Nickel (+2) transport in via permease (no H+), encoded by k141_85_162. Rhea 29831, 29832; MetaNetX MNXR101958.
- ATP [cytosol] + H2O [cytosol] + Nickel [periplasm] -> ADP [cytosol] + H+ [cytosol] + Nickel [cytosol] + Phosphate [cytosol]. Nickel transport via ABC system (uptake, periplasm) (EC 3.6.3.24), encoded by k141_101_2 or k141_107_22 or k141_67_351 or k141_82_6. Rhea 15557, 15558; MetaNetX MNXR101959.
- ATP [cytosol] + H2O [cytosol] + Zinc [cytosol] -> ADP [cytosol] + H+ [cytosol] + Phosphate [cytosol] + Zinc [periplasm]. Zinc (Zn+2) ABC transporter, efflux (periplasm) (EC 3.6.3.5), encoded by k141_97_3. Rhea 20621, 20622; MetaNetX MNXR105277.
- Zinc [periplasm] -> Zinc [cytosol]. Zinc transport in via permease (no H+), encoded by k141_36_159. Rhea 29351, 29352; MetaNetX MNXR105280.
- ATP [cytosol] + H2O [cytosol] + Zinc [periplasm] -> ADP [cytosol] + H+ [cytosol] + Phosphate [cytosol] + Zinc [cytosol]. Zinc (Zn+2) transport via ABC system (periplasm) (EC 3.6.3.5), encoded by k141_114_130 or k141_67_196 or (k141_67_196 and k141_75_53). Rhea 29795, 29796; MetaNetX MNXR105281.

Subsystem: Inorganic Ion Transport and Metabolism